alpha-Linolenic acid metabolism - Cycloclasticus sp. PY97N
KEGG pathway cyy00592
Organism: Cycloclasticus sp. PY97N (Prokaryotes > Bacteria > other Gammaproteobacteria > Cycloclasticus)
Genes are placed on KEGG's reference pathway by orthology. The organism may not use every step.
Only part of this genome's gene assignments is listed here.
Class: Metabolism > Lipid metabolism

Reactions
  3-Oxo-OPC8-CoA => OPC6-CoA. OPC6-CoA + Acetyl-CoA <=> CoA + 3-Oxo-OPC8-CoA (R07891, EC 2.3.1.16). Catalysed by acetyl-CoA acyltransferase: CPC19_09210.
  3-Oxo-OPC6-CoA => OPC4-CoA. OPC4-CoA + Acetyl-CoA <=> CoA + 3-Oxo-OPC6-CoA (R07895, EC 2.3.1.16). Catalysed by acetyl-CoA acyltransferase: CPC19_09210.
  3-Oxo-OPC4-CoA => (+)-7-Isojasmonic acid CoA. (+)-7-Isojasmonic acid CoA + Acetyl-CoA <=> CoA + 3-Oxo-OPC4-CoA (R07899, EC 2.3.1.16). Catalysed by acetyl-CoA acyltransferase: CPC19_09210.
